One subsystem of Generated from BioCyc Pathway/Genome Database (eriwitt/SBMLComp), a genome-scale metabolic model of an organism or community that the file does not name: 3 reactions and 5 genes.
The model file names no subsystems; reactions are grouped by the subsystem or pathway that their identifiers have in BiGG, VMH, KEGG or MetaCyc, so a group may be only a fragment of its pathway.

reaction | equation | compartment | EC | gene rule | PMID
RXN-16559 | (11Z)-(S)-3-hydroxyhexadec-11-enoyl-CoA + NAD+ <=> (11Z)-3-oxo-hexadecenoyl-CoA + NADH + H+ | CCO-CYTOSOL | 1.1.1.211 | (Sfum_3583) or (Sfum_1404) | -
RXN-16561 | coenzyme A + (11Z)-3-oxo-hexadecenoyl-CoA => acetyl-CoA + (9Z)-tetradecenoyl-CoA | CCO-CYTOSOL | 2.3.1.155 | Sfum_1403 | -
RXN-16558 | (11Z)-(S)-3-hydroxyhexadec-11-enoyl-CoA <=> (2E,11Z)-hexadec-2,11-dienoyl-CoA + H2O | CCO-CYTOSOL | 4.2.1.17 | (Sfum_3584) or (Sfum_1404) or (Sfum_1395) | -

Genes: Sfum_1403, Sfum_3583, Sfum_1404, Sfum_3584, Sfum_1395

Subsystem: Spodoptera littoralis pheromone biosynthesis